Lysine metabolism in Acidaminococcus fermentans DSM 20731
Subsystem of Acidaminococcus fermentans DSM 20731 (complicatedZ/CGP), a genome-scale metabolic model of Acidaminococcus fermentans DSM 20731. It holds 19 reactions and 16 genes.
The model file names no subsystems; reactions are grouped by the subsystem or pathway that their identifiers have in BiGG, VMH, KEGG or MetaCyc, so a group may be only a fragment of its pathway.

1. Lysine biosynthesis AAA pathway 2/AcetylCoA to Lysine
   N2-Acetyl-L-aminoadipyl-delta-phosphate + NADPH => N2-Acetyl-L-aminoadipate semialdehyde + NADP+ + phosphate  (cytosol)
   Genes: g.2555.peg.653

2. diaminopimelate decarboxylase, EC 4.1.1.20
   meso-2,6-Diaminoheptanedioate + H+ => CO2 + L-lysine  (cytosol)
   Genes: g.2555.peg.217

3. lysine decarboxylase, EC 4.1.1.18
   H+ + L-lysine => 1,5-Diaminopentane + CO2  (cytosol)
   Genes: g.2555.peg.1244 or g.2555.peg.952

4. Cadaverine aminotranferase
   1,5-Diaminopentane + 2-Oxoglutarate => L-glutamate + H2O + H+ + Piperideine  (cytosol)

5. L,L-diaminopimelate aminotransferase (irreversible)
   L-glutamate + H2O + H+ + 2,3,4,5-Tetrahydrodipicolinate => LL-2,6-Diaminoheptanedioate + 2-Oxoglutarate  (cytosol)
   Genes: 1121308.3.327.peg

6. Piperideine dehydrogenase, EC 1.5.1
   2 H2O + NAD+ + Piperideine => 5-Aminopentanoate + H+ + NADH  (cytosol)

7. L-lysine:oxygen 6-oxidoreductase (deaminating)
   H2O + L-lysine + O2 => L-allysine + Hydrogen peroxide + Ammonium  (cytosol)
   Genes: WP_010895678.1

8. 2-Aminoadipate 6-semialdehyde, EC 1.2.1.31, 1.4.1.18
   L-allysine => H2O + H+ + 1-piperideine-6-carboxylate  (cytosol)
   Genes: ECL_04254

9. L-Lysine:oxygen 2-oxidoreductase (decarboxylating)
   L-lysine + O2 => 5-Aminopentanamide + CO2 + H2O  (cytosol)
   Genes: L299_RS0116045

10. 5-Aminopentanamide amidohydrolase, EC 3.5.1.30
   5-Aminopentanamide + H2O => 5-Aminopentanoate + Ammonium  (cytosol)
   Genes: 85962.8.peg.320

11. HMR 6975, EC 2.1.1.43
   S-Adenosyl-L-methionine + Peptidyl-L-lysine => Protein N6-Methyl-L-Lysine + S-Adenosyl-L-homocysteine  (cytosol)
   Genes: HMPREF0015_RS01270

12. S-Adenosyl-L-Methionine:Cytochrome-C-L-Lysine N6-Methyltransferase, EC 2.1.1.43
   Protein N6-Methyl-L-Lysine + S-Adenosyl-L-methionine => Protein N6,N6-dimethyl-L-lysine + S-Adenosyl-L-homocysteine  (cytosol)
   Genes: HMPREF0015_RS01270

13. N-acetyl-L,L-diaminopimelate deacetylase irreversible
   H2O + N6-Acetyl-LL-2,6-diaminoheptanedioate => LL-2,6-Diaminoheptanedioate + Acetate  (cytosol)
   Genes: Bacillus_subtilis_B_1__.RAST.CDS.2084 or Bacillus_subtilis_B_1__.RAST.CDS.1417

14. 3-aminobutyryl-CoA ammonia-lyase, EC 4.3.1.14
   L-3-Aminobutyryl-CoA + H+ => crotonoyl-CoA(4-) + Ammonium  (cytosol)
   Genes: g.23271.CDS.3495

15. glutaryl-CoA synthetase, EC 6.2.1.6
   ATP + CoA + Glutarate => ADP + glutaryl-CoA(5-) + phosphate  (cytosol)

16. 2-oxodipate:lipoamide 2-oxidoreductase(decarboxylating and acceptor-succinylating)
   2-oxoadipate(2-) + CoA + NAD+ => CO2 + glutaryl-CoA(5-) + NADH  (cytosol)
   Genes: WP_009308616.1

17. L-pipecolate oxidase (1.5.3.7)
   L-pipecolic acid + O2 => Hydrogen peroxide + H+ + 1-piperideine-6-carboxylate  (cytosol)
   Genes: DW52_RS0105805

18. L-2-Amino-6-oxopimelate conversion to 2,3,4,5-Tetrahydrodipicolinate (spontaneous)
   L-2-Amino-6-oxopimelate => H2O + H+ + 2,3,4,5-Tetrahydrodipicolinate  (cytosol)
   Genes: 591001.3.352_12.peg

19. 2,3,4,5-Tetrahydrodipicolinate conversion to L-2-Amino-6-oxopimelate (spontaneous)
   H2O + H+ + 2,3,4,5-Tetrahydrodipicolinate => L-2-Amino-6-oxopimelate  (cytosol)